A KEGG organism pathway
Organism: Sphingobium sp. JS3065 (Prokaryotes > Bacteria > Alphaproteobacteria > Sphingobium)
Genes are placed on KEGG's reference pathway by orthology. The organism may not use every step.
Only part of this genome's gene assignments is listed here.

[Reaction sequence 1 (genes listed for only part of it)]
(1) Cob(II)yrinate a,c diamide => Adenosyl cobyrinate a,c diamide. 2 ATP + 2 Cob(II)yrinate a,c diamide + [Reduced NADPH---hemoprotein reductase] <=> 2 Triphosphate + 2 Adenosyl cobyrinate a,c diamide + [Oxidized NADPH---hemoprotein reductase] (R12184, EC 2.5.1.17). Catalysed by cob(I)alamin adenosyltransferase: cobO (NUH86_18625).
(2) Adenosyl cobyrinate a,c diamide => Adenosyl cobyrinate hexaamide. Reaction R05225.
(3) Adenosyl cobyrinate hexaamide => Adenosyl cobinamide. ATP + Adenosyl cobyrinate hexaamide + (R)-1-Aminopropan-2-ol <=> ADP + Orthophosphate + Adenosyl cobinamide (R07302, EC 6.3.1.10). Catalysed by adenosylcobinamide-phosphate synthase: cbiB (NUH86_18740).
(4) Adenosyl cobinamide => Adenosyl cobinamide phosphate. Adenosyl cobinamide + ATP <=> Adenosyl cobinamide phosphate + ADP (R05221, EC 2.7.1.156). Catalysed by adenosylcobinamide kinase / adenosylcobinamide-phosphate guanylyltransferase: cobU (NUH86_18735). Alternatively: Adenosyl cobinamide + GTP <=> Adenosyl cobinamide phosphate + GDP (R06558, EC 2.7.1.156). Catalysed by adenosylcobinamide kinase / adenosylcobinamide-phosphate guanylyltransferase: cobU.
* Alternative to steps 3-4: Adenosyl cobyrinate hexaamide => Adenosyl cobinamide phosphate. Adenosyl cobyrinate hexaamide + D-1-Aminopropan-2-ol O-phosphate + ATP <=> Adenosyl cobinamide phosphate + ADP + Orthophosphate (R06529, EC 6.3.1.10). Catalysed by adenosylcobinamide-phosphate synthase: cbiB.
(5) Adenosyl cobinamide phosphate => Adenosine-GDP-cobinamide. Adenosyl cobinamide phosphate + GTP <=> Adenosine-GDP-cobinamide + Diphosphate (R05222, EC 2.7.7.62). Catalysed by adenosylcobinamide kinase / adenosylcobinamide-phosphate guanylyltransferase: cobU.
(6) New starting compound: Dimethylbenzimidazole => N1-(5-Phospho-alpha-D-ribosyl)-5,6-dimethylbenzimidazole. Nicotinate D-ribonucleotide + Dimethylbenzimidazole <=> Nicotinate + N1-(5-Phospho-alpha-D-ribosyl)-5,6-dimethylbenzimidazole + H+ (R04148, EC 2.4.2.21). Catalysed by nicotinate-nucleotide--dimethylbenzimidazole phosphoribosyltransferase: cobT (NUH86_18760).
(7) N1-(5-Phospho-alpha-D-ribosyl)-5,6-dimethylbenzimidazole => alpha-Ribazole. Reaction R04594.
(8) Adenosine-GDP-cobinamide + alpha-Ribazole => Cobamide coenzyme. Reaction R05223.

[Reaction sequence 2]
(1) Octanoyl-[acp] => [Lipoyl-carrier protein E2]-N6-octanoyl-L-lysine. Octanoyl-[acp] + Lipoyl-carrier protein E2 <=> [Lipoyl-carrier protein E2]-N6-octanoyl-L-lysine + Acyl-carrier protein (R12427, EC 2.3.1.181). Catalysed by lipoyl(octanoyl) transferase: lipB (NUH86_16555).
(2) [Lipoyl-carrier protein E2]-N6-octanoyl-L-lysine => Enzyme N6-(dihydrolipoyl)lysine. [Lipoyl-carrier protein E2]-N6-octanoyl-L-lysine + [Fe-S] cluster scaffold protein carrying a [4Fe-4S]2+ cluster + 2 S-Adenosyl-L-methionine + 2 Reduced [2Fe-2S] ferredoxin + 8 H+ <=> Enzyme N6-(dihydrolipoyl)lysine + [Fe-S] cluster scaffold protein + 2 Hydrogen sulfide + 4 Fe2+ + 2 L-Methionine + 2 5'-Deoxyadenosine + 2 Oxidized [2Fe-2S] ferredoxin (R12423, EC 2.8.1.8). Catalysed by lipoyl synthase: lipA (NUH86_06175).
(3) From the substrate of step 1: Octanoyl-[acp] => [Glycine cleavage system H]-N6-octanoyl-L-lysine. Octanoyl-[acp] + Glycine cleavage system H <=> [Glycine cleavage system H]-N6-octanoyl-L-lysine + Acyl-carrier protein (R12428, EC 2.3.1.181). Catalysed by lipoyl(octanoyl) transferase: lipB.
(4) [Glycine cleavage system H]-N6-octanoyl-L-lysine => Dihydrolipoylprotein. [Glycine cleavage system H]-N6-octanoyl-L-lysine + [Fe-S] cluster scaffold protein carrying a [4Fe-4S]2+ cluster + 2 S-Adenosyl-L-methionine + 2 Reduced [2Fe-2S] ferredoxin + 8 H+ <=> Dihydrolipoylprotein + [Fe-S] cluster scaffold protein + 2 Hydrogen sulfide + 4 Fe2+ + 2 L-Methionine + 2 5'-Deoxyadenosine + 2 Oxidized [2Fe-2S] ferredoxin (R12424, EC 2.8.1.8). Catalysed by lipoyl synthase: lipA.

[Reaction sequence 3 (genes listed for only part of it)]
(1) IMP => N6-(1,2-Dicarboxyethyl)-AMP. Reaction R01135.
(2) N6-(1,2-Dicarboxyethyl)-AMP => AMP. N6-(1,2-Dicarboxyethyl)-AMP <=> Fumarate + AMP (R01083, EC 4.3.2.2). Catalysed by adenylosuccinate lyase: purB (NUH86_02975).
(3) AMP => ADP. Reaction R00127 or R00333.
(4) ADP => ATP. ATP + NDP <=> ADP + Nucleoside triphosphate (R00331, EC 2.7.4.6). Catalysed by nucleoside-diphosphate kinase: ndk (NUH86_11245).

[Reaction sequence 4]
(1) L-Glutamate => gamma-L-Glutamyl-L-cysteine. ATP + L-Glutamate + L-Cysteine <=> ADP + Orthophosphate + gamma-L-Glutamyl-L-cysteine (R00894, EC 6.3.2.2). Catalysed by glutamate---cysteine ligase: NUH86_13365.
(2) gamma-L-Glutamyl-L-cysteine => Glutathione. ATP + gamma-L-Glutamyl-L-cysteine + Glycine <=> ADP + Orthophosphate + Glutathione (R00497, EC 6.3.2.3). Catalysed by glutathione synthase: gshB (NUH86_11590).

[Reaction sequence 5 (genes listed for only part of it)]
(1) Malonyl-[acyl-carrier protein] => Malonyl-[acp] methyl ester. Reaction R09543.
(2) Malonyl-[acp] methyl ester => 3-Ketoglutaryl-[acp] methyl ester. Malonyl-[acp] methyl ester + Malonyl-[acyl-carrier protein] <=> 3-Ketoglutaryl-[acp] methyl ester + CO2 + Acyl-carrier protein (R10115, EC 2.3.1.179). Catalysed by 3-oxoacyl-[acyl-carrier-protein] synthase II: fabF (NUH86_01110).
(3) 3-Ketoglutaryl-[acp] methyl ester => 3-Hydroxyglutaryl-[acp] methyl ester. 3-Ketoglutaryl-[acp] methyl ester + NADPH + H+ <=> 3-Hydroxyglutaryl-[acp] methyl ester + NADP+ (R10116, EC 1.1.1.100). Catalysed by 3-oxoacyl-[acyl-carrier protein] reductase: fabG (NUH86_01100).
(4) 3-Hydroxyglutaryl-[acp] methyl ester => Enoylglutaryl-[acp] methyl ester. 3-Hydroxyglutaryl-[acp] methyl ester <=> Enoylglutaryl-[acp] methyl ester + H2O (R10117, EC 4.2.1.59). Catalysed by 3-hydroxyacyl-[acyl-carrier-protein] dehydratase: fabZ (NUH86_09260).
(5) Enoylglutaryl-[acp] methyl ester => Glutaryl-[acp] methyl ester. Enoylglutaryl-[acp] methyl ester + NADPH + H+ <=> Glutaryl-[acp] methyl ester + NADP+ (R10118, EC 1.3.1.10). Catalysed by enoyl-[acyl-carrier protein] reductase I: fabI (NUH86_13025).
(6) Glutaryl-[acp] methyl ester => 3-Ketopimeloyl-[acp] methyl ester. Glutaryl-[acp] methyl ester + Malonyl-[acyl-carrier protein] <=> 3-Ketopimeloyl-[acp] methyl ester + CO2 + Acyl-carrier protein (R10119, EC 2.3.1.179). Catalysed by 3-oxoacyl-[acyl-carrier-protein] synthase II: fabF.
(7) 3-Ketopimeloyl-[acp] methyl ester => 3-Hydroxypimeloyl-[acp] methyl ester. 3-Ketopimeloyl-[acp] methyl ester + NADPH + H+ <=> 3-Hydroxypimeloyl-[acp] methyl ester + NADP+ (R10120, EC 1.1.1.100). Catalysed by 3-oxoacyl-[acyl-carrier protein] reductase: fabG.
(8) 3-Hydroxypimeloyl-[acp] methyl ester => Enoylpimeloyl-[acp] methyl ester. 3-Hydroxypimeloyl-[acp] methyl ester <=> Enoylpimeloyl-[acp] methyl ester + H2O (R10121, EC 4.2.1.59). Catalysed by 3-hydroxyacyl-[acyl-carrier-protein] dehydratase: fabZ.
(9) Enoylpimeloyl-[acp] methyl ester => Pimeloyl-[acyl-carrier protein] methyl ester. Enoylpimeloyl-[acp] methyl ester + NADPH + H+ <=> Pimeloyl-[acyl-carrier protein] methyl ester + NADP+ (R10122, EC 1.3.1.10). Catalysed by enoyl-[acyl-carrier protein] reductase I: fabI.
(10) Pimeloyl-[acyl-carrier protein] methyl ester => Pimeloyl-[acyl-carrier protein]. Reaction R09725.

[Reaction sequence 6 (genes listed for only part of it)]
(1) L-Glutamate => L-Glutamyl-tRNA(Glu). tRNA(Glu) + L-Glutamate + ATP <=> L-Glutamyl-tRNA(Glu) + Diphosphate + AMP (R05578, EC 6.1.1.17). Catalysed by glutamyl-tRNA synthetase: gltX (NUH86_11775), gltX (NUH86_14505).
(2) L-Glutamyl-tRNA(Glu) => (S)-4-Amino-5-oxopentanoate. Reaction R04109.
(3) (S)-4-Amino-5-oxopentanoate => 5-Aminolevulinate. Reaction R02272.
(4) 5-Aminolevulinate => Porphobilinogen. 2 5-Aminolevulinate <=> Porphobilinogen + 2 H2O (R00036, EC 4.2.1.24). Catalysed by porphobilinogen synthase: hemB (NUH86_07490).
(5) Porphobilinogen => Hydroxymethylbilane. 4 Porphobilinogen + H2O <=> Hydroxymethylbilane + 4 Ammonia (R00084, EC 2.5.1.61). Catalysed by hydroxymethylbilane synthase: hemC (NUH86_14485).
(6) Hydroxymethylbilane => Uroporphyrinogen III. Reaction R03165.
(7) Uroporphyrinogen III => Coproporphyrinogen III. Uroporphyrinogen III <=> Coproporphyrinogen III + 4 CO2 (R03197, EC 4.1.1.37). Catalysed by uroporphyrinogen decarboxylase: hemE (NUH86_13870).
(8) Coproporphyrinogen III => Protoporphyrinogen IX. Coproporphyrinogen III + Oxygen <=> Protoporphyrinogen IX + 2 CO2 + 2 H2O (R03220, EC 1.3.3.3). Catalysed by coproporphyrinogen III oxidase: hemF (NUH86_16570). Alternatively: Coproporphyrinogen III + 2 S-Adenosyl-L-methionine <=> Protoporphyrinogen IX + 2 CO2 + 2 L-Methionine + 2 5'-Deoxyadenosine (R06895, EC 1.3.98.3). Catalysed by oxygen-independent coproporphyrinogen III oxidase: hemN (NUH86_20880).
(9) Protoporphyrinogen IX => Protoporphyrin. Reaction R03222 or R09489 or R12605.
(10) Protoporphyrin => Heme. Protoporphyrin + Fe2+ <=> Heme + 2 H+ (R00310, EC 4.98.1.1). Catalysed by protoporphyrin/coproporphyrin ferrochelatase: hemH (NUH86_21545).

[Reaction sequence 7 (genes listed for only part of it)]
(1) Uroporphyrinogen III => Precorrin 2. 2 S-Adenosyl-L-methionine + Uroporphyrinogen III <=> 2 S-Adenosyl-L-homocysteine + Precorrin 2 (R03194, EC 2.1.1.107). Catalysed by uroporphyrin-III C-methyltransferase: cobA (NUH86_08695), cobA (NUH86_11635).
(2) Precorrin 2 => Precorrin 3A. S-Adenosyl-L-methionine + Precorrin 2 <=> S-Adenosyl-L-homocysteine + Precorrin 3A + H+ (R03948, EC 2.1.1.130). Catalysed by precorrin-2/cobalt-factor-2 C20-methyltransferase: cobI (NUH86_18645).
(3) Precorrin 3A => Precorrin 3B. Reaction R05217.
(4) Precorrin 3B => Precorrin 4. S-Adenosyl-L-methionine + Precorrin 3B <=> S-Adenosyl-L-homocysteine + Precorrin 4 (R05180, EC 2.1.1.131). Catalysed by precorrin-3B C17-methyltransferase / cobalt-factor III methyltransferase: cobJ (NUH86_18650).
(5) Precorrin 4 => Precorrin 5. S-Adenosyl-L-methionine + Precorrin 4 <=> S-Adenosyl-L-homocysteine + Precorrin 5 (R05181, EC 2.1.1.133). Catalysed by precorrin-4/cobalt-precorrin-4 C11-methyltransferase: cobM (NUH86_18670).
(6) Precorrin 5 => Precorrin 6X. Precorrin 6X + Acetate + S-Adenosyl-L-homocysteine <=> Precorrin 5 + S-Adenosyl-L-methionine + H2O (R05219, EC 2.1.1.152). Catalysed by precorrin-6A synthase: cobF (NUH86_18680).
(7) Precorrin 6X => Precorrin 6Y. Reaction R05150.
(8) Precorrin 6Y => Precorrin 8X. 2 S-Adenosyl-L-methionine + Precorrin 6Y <=> 2 S-Adenosyl-L-homocysteine + Precorrin 8X + CO2 (R05149, EC 2.1.1.132). Catalysed by precorrin-6B C5,15-methyltransferase / cobalt-precorrin-6B C5,C15-methyltransferase: cbiE (NUH86_18660).
(9) Precorrin 8X => Hydrogenobyrinate. Reaction R05177.
(10) Hydrogenobyrinate => Hydrogenobyrinate a,c diamide. Reaction R05224.
(11) Hydrogenobyrinate a,c diamide => Cob(II)yrinate a,c diamide. Hydrogenobyrinate a,c diamide + Cobalt ion + ATP + H2O <=> Cob(II)yrinate a,c diamide + Orthophosphate + ADP + H+ (R05227, EC 6.6.1.2). Catalysed by cobaltochelatase CobN: cobN (NUH86_18620); cobaltochelatase CobS: cobS (NUH86_14655); cobaltochelatase CobT: cobT (NUH86_14670).

[Reaction sequence 8 (genes listed for only part of it)]
(1) 5-Amino-6-(1-D-ribitylamino)uracil => 5-Amino-5-(4-hydroxybenzyl)-6-(D-ribitylimino)-5,6-dihydrouracil. Reaction R12161.
(2) 5-Amino-5-(4-hydroxybenzyl)-6-(D-ribitylimino)-5,6-dihydrouracil => 7,8-Didemethyl-8-hydroxy-5-deazariboflavin. Reaction R12162.
(3) New starting compound: (2S)-2-Phospholactate => (2S)-Lactyl-2-diphospho-5'-guanosine. (2S)-2-Phospholactate + GTP <=> (2S)-Lactyl-2-diphospho-5'-guanosine + Diphosphate (R09397, EC 2.7.7.68). Catalysed by 2-phospho-L-lactate/phosphoenolpyruvate guanylyltransferase: cofC (NUH86_01050).
(4) (2S)-Lactyl-2-diphospho-5'-guanosine + 7,8-Didemethyl-8-hydroxy-5-deazariboflavin => Coenzyme F420-0. 7,8-Didemethyl-8-hydroxy-5-deazariboflavin + (2S)-Lactyl-2-diphospho-5'-guanosine <=> Coenzyme F420-0 + GMP (R09398, EC 2.7.8.28). Catalysed by LPPG:FO 2-phospho-L-lactate transferase: cofD (NUH86_01045).
(5) Coenzyme F420-0 => Coenzyme F420-1. Coenzyme F420-0 + GTP + L-Glutamate <=> Coenzyme F420-1 + GDP + Orthophosphate (R09399, EC 6.3.2.31). Catalysed by coenzyme F420-0:L-glutamate ligase / coenzyme F420-1:gamma-L-glutamate ligase: cofE (NUH86_01040).
(6) Coenzyme F420-1 => Coenzyme F420. Coenzyme F420-1 + GTP + L-Glutamate <=> Coenzyme F420 + GDP + Orthophosphate (R09400, EC 6.3.2.34). Catalysed by coenzyme F420-0:L-glutamate ligase / coenzyme F420-1:gamma-L-glutamate ligase: cofE.

[Reaction sequence 9 (genes listed for only part of it)]
(1) UMP <=> UDP. ATP + UMP <=> ADP + UDP (R00158, EC 2.7.4.22). Catalysed by uridylate kinase: pyrH (NUH86_09300).
(2) UDP <=> UTP. ATP + UDP <=> ADP + UTP (R00156, EC 2.7.4.6). Catalysed by nucleoside-diphosphate kinase: ndk.
(3) UTP => CTP. Reaction R00571 or R00573.
(4) CTP <=> CDP. ATP + CDP <=> ADP + CTP (R00570, EC 2.7.4.6). Catalysed by nucleoside-diphosphate kinase: ndk.

[Reaction sequence 10 (genes listed for only part of it)]
(1) L-Aspartate => Iminoaspartate. L-Aspartate + Oxygen <=> Iminoaspartate + Hydrogen peroxide (R00481, EC 1.4.3.16). Catalysed by L-aspartate oxidase: nadB (NUH86_16995).
(2) Iminoaspartate => Quinolinate. Quinolinate + 2 H2O + Orthophosphate <=> Iminoaspartate + Glycerone phosphate (R04292, EC 2.5.1.72). Catalysed by quinolinate synthase: nadA (NUH86_11570).
(3) Quinolinate => Nicotinate D-ribonucleotide. Nicotinate D-ribonucleotide + Diphosphate + CO2 <=> Quinolinate + 5-Phospho-alpha-D-ribose 1-diphosphate (R03348, EC 2.4.2.19). Catalysed by nicotinate-nucleotide pyrophosphorylase (carboxylating): nadC (NUH86_11560).
(4) Nicotinate D-ribonucleotide => Deamino-NAD+. Reaction R03005.
(5) Deamino-NAD+ => NAD+. Reaction R00189 or R00257.

[Reaction sequence 11 (genes listed for only part of it)]
(1) 3-Methyl-2-oxobutanoic acid => 2-Dehydropantoate. 5,10-Methylenetetrahydrofolate + 3-Methyl-2-oxobutanoic acid + H2O <=> Tetrahydrofolate + 2-Dehydropantoate (R01226, EC 2.1.2.11). Catalysed by 3-methyl-2-oxobutanoate hydroxymethyltransferase: panB (NUH86_00285).
(2) 2-Dehydropantoate => (R)-Pantoate. Reaction R02472.
(3) New starting compound: Spermine => 3-Aminopropanal. Reaction R09076.
(4) 3-Aminopropanal => beta-Alanine. 3-Aminopropanal + NAD+ + H2O <=> beta-Alanine + NADH + H+ (R00904, EC 1.2.1.3). Catalysed by aldehyde dehydrogenase (NAD+): NUH86_18280.
(5) (R)-Pantoate + beta-Alanine => Pantothenate. ATP + (R)-Pantoate + beta-Alanine <=> AMP + Diphosphate + Pantothenate (R02473, EC 6.3.2.1). Catalysed by pantoate--beta-alanine ligase: panC (NUH86_13860).

[Reaction sequence 12 (genes listed for only part of it)]
(1) Glycine + NAD+ => ADP-5-ethyl-4-methylthiazole-2-carboxylate. Reaction R12026.
(2) ADP-5-ethyl-4-methylthiazole-2-carboxylate => 2-(2-Carboxy-4-methylthiazol-5-yl)ethyl phosphate. Reaction R10711.
(3) New starting compound: Aminoimidazole ribotide => 4-Amino-2-methyl-5-(phosphooxymethyl)pyrimidine. Aminoimidazole ribotide + S-Adenosyl-L-methionine <=> 4-Amino-2-methyl-5-(phosphooxymethyl)pyrimidine + 5'-Deoxyadenosine + L-Methionine + Formate + CO (R03472, EC 4.1.99.17). Catalysed by phosphomethylpyrimidine synthase: thiC (NUH86_15075).
(4) 4-Amino-2-methyl-5-(phosphooxymethyl)pyrimidine => 4-Amino-5-hydroxymethyl-2-methylpyrimidine diphosphate. ATP + 4-Amino-2-methyl-5-(phosphooxymethyl)pyrimidine <=> ADP + 4-Amino-5-hydroxymethyl-2-methylpyrimidine diphosphate (R04509, EC 2.7.4.7). Catalysed by hydroxymethylpyrimidine/phosphomethylpyrimidine kinase: thiD (NUH86_10605).
(5) 4-Amino-5-hydroxymethyl-2-methylpyrimidine diphosphate + 2-(2-Carboxy-4-methylthiazol-5-yl)ethyl phosphate => Thiamin monophosphate. Reaction R10712.
(6) Thiamin monophosphate => Thiamin diphosphate. ATP + Thiamin monophosphate <=> ADP + Thiamin diphosphate (R00617, EC 2.7.4.16). Catalysed by thiamine-monophosphate kinase: thiL (NUH86_14780).

[Further reactions]
* Cobalt-sirohydrochlorin => Cobalt-factor III. Cobalt-sirohydrochlorin + S-Adenosyl-L-methionine <=> Cobalt-factor III + S-Adenosyl-L-homocysteine (R05808, EC 2.1.1.151). Catalysed by precorrin-2/cobalt-factor-2 C20-methyltransferase: cobI.
* Cobalt-factor III => Cobalt-precorrin 4. S-Adenosyl-L-methionine + Cobalt-factor III + Reduced acceptor <=> S-Adenosyl-L-homocysteine + Cobalt-precorrin 4 + Acceptor (R11580, EC 2.1.1.272). Catalysed by precorrin-3B C17-methyltransferase / cobalt-factor III methyltransferase: cobJ.
* Cobalt-precorrin 4 => Cobalt-precorrin 5A. Cobalt-precorrin 4 + S-Adenosyl-L-methionine <=> Cobalt-precorrin 5A + S-Adenosyl-L-homocysteine (R05810, EC 2.1.1.271). Catalysed by precorrin-4/cobalt-precorrin-4 C11-methyltransferase: cobM.
* Cobalt-dihydro-precorrin 6 => Cobalt-precorrin 7. Cobalt-dihydro-precorrin 6 + S-Adenosyl-L-methionine <=> Cobalt-precorrin 7 + S-Adenosyl-L-homocysteine + CO2 (R07774, EC 2.1.1.196). Catalysed by precorrin-6B C5,15-methyltransferase / cobalt-precorrin-6B C5,C15-methyltransferase: cbiE.
* Cobalt-precorrin 7 => Cobalt-precorrin 8. Cobalt-precorrin 7 + S-Adenosyl-L-methionine <=> Cobalt-precorrin 8 + S-Adenosyl-L-homocysteine (R07775, EC 2.1.1.289). Catalysed by precorrin-6B C5,15-methyltransferase / cobalt-precorrin-6B C5,C15-methyltransferase: cbiE.
* GTP => 2,5-Diamino-6-(5-phospho-D-ribosylamino)pyrimidin-4(3H)-one. GTP + 4 H2O <=> Formate + 2,5-Diamino-6-(5-phospho-D-ribosylamino)pyrimidin-4(3H)-one + 2 Orthophosphate (R00425, EC 3.5.4.25). Catalysed by GTP cyclohydrolase II: ribA (NUH86_13805); 3,4-dihydroxy 2-butanone 4-phosphate synthase / GTP cyclohydrolase II: ribB (NUH86_14705).
* 2,5-Diamino-6-(5-phospho-D-ribosylamino)pyrimidin-4(3H)-one => 5-Amino-6-(5'-phosphoribosylamino)uracil. 2,5-Diamino-6-(5-phospho-D-ribosylamino)pyrimidin-4(3H)-one + H2O <=> 5-Amino-6-(5'-phosphoribosylamino)uracil + Ammonia (R03459, EC 3.5.4.26). Catalysed by diaminohydroxyphosphoribosylaminopyrimidine deaminase / 5-amino-6-(5-phosphoribosylamino)uracil reductase: ribD (NUH86_14715).
* 5-Amino-6-(5'-phosphoribosylamino)uracil => 5-Amino-6-(5'-phospho-D-ribitylamino)uracil. 5-Amino-6-(5'-phospho-D-ribitylamino)uracil + NADP+ <=> 5-Amino-6-(5'-phosphoribosylamino)uracil + NADPH + H+ (R03458, EC 1.1.1.193). Catalysed by diaminohydroxyphosphoribosylaminopyrimidine deaminase / 5-amino-6-(5-phosphoribosylamino)uracil reductase: ribD.
* D-Ribulose 5-phosphate => L-3,4-Dihydroxybutan-2-one 4-phosphate. D-Ribulose 5-phosphate <=> L-3,4-Dihydroxybutan-2-one 4-phosphate + Formate (R07281, EC 4.1.99.12). Catalysed by 3,4-dihydroxy 2-butanone 4-phosphate synthase / GTP cyclohydrolase II: ribB.
* 5-Amino-6-(1-D-ribitylamino)uracil + L-3,4-Dihydroxybutan-2-one 4-phosphate => 6,7-Dimethyl-8-(D-ribityl)lumazine. 5-Amino-6-(1-D-ribitylamino)uracil + L-3,4-Dihydroxybutan-2-one 4-phosphate <=> 6,7-Dimethyl-8-(D-ribityl)lumazine + 2 H2O + Orthophosphate (R04457, EC 2.5.1.78). Catalysed by 6,7-dimethyl-8-ribityllumazine synthase: ribH (NUH86_14700).
* 1-Deoxy-D-xylulose 5-phosphate + Iminoglycine + Thiocarboxy-[sulfur-carrier protein] => 2-[(2R,5Z)-2-Carboxy-4-methylthiazol-5(2H)-ylidene]ethyl phosphate. 1-Deoxy-D-xylulose 5-phosphate + Iminoglycine + Thiocarboxy-[sulfur-carrier protein] <=> 2-[(2R,5Z)-2-Carboxy-4-methylthiazol-5(2H)-ylidene]ethyl phosphate + Sulfur-carrier protein + 2 H2O (R10247, EC 2.8.1.10). Catalysed by thiazole synthase: thiS (NUH86_12235).
* 4-Hydroxybenzoate + all-trans-Polyprenyl diphosphate => 4-Hydroxy-3-polyprenylbenzoate. all-trans-Polyprenyl diphosphate + 4-Hydroxybenzoate <=> 4-Hydroxy-3-polyprenylbenzoate + Diphosphate (R05000, EC 2.5.1.39). Catalysed by 4-hydroxybenzoate polyprenyltransferase: ubiA (NUH86_13355).
* 2-Polyprenyl-6-hydroxyphenol => 2-Polyprenyl-6-methoxyphenol. 2-Polyprenyl-6-hydroxyphenol + S-Adenosyl-L-methionine <=> 2-Polyprenyl-6-methoxyphenol + S-Adenosyl-L-homocysteine (R08769, EC 2.1.1.222). Catalysed by 2-polyprenyl-6-hydroxyphenyl methylase / 3-demethylubiquinone-9 3-methyltransferase: ubiG (NUH86_11415).
* 2-Polyprenyl-6-methoxyphenol => 2-Methoxy-6-all-trans-polyprenyl-1,4-benzoquinol. 2-Polyprenyl-6-methoxyphenol + Oxygen <=> 2-Methoxy-6-all-trans-polyprenyl-1,4-benzoquinol + H2O (R12658, EC 1.14.13.-). Catalysed by 2-octaprenyl-6-methoxyphenol hydroxylase: NUH86_15000.
* 3-Demethylubiquinol => Ubiquinol. S-Adenosyl-L-methionine + 3-Demethylubiquinol <=> S-Adenosyl-L-homocysteine + Ubiquinol (R12657, EC 2.1.1.64). Catalysed by 2-polyprenyl-6-hydroxyphenyl methylase / 3-demethylubiquinone-9 3-methyltransferase: ubiG.
* Coproporphyrin III => Fe-coproporphyrin III. Fe-coproporphyrin III + 2 H+ <=> Coproporphyrin III + Fe2+ (R11329, EC 4.99.1.9). Catalysed by protoporphyrin/coproporphyrin ferrochelatase: hemH.
* Glycine => 5-Aminolevulinate. Succinyl-CoA + Glycine <=> 5-Aminolevulinate + CoA + CO2 (R00830, EC 2.3.1.37). Catalysed by 5-aminolevulinate synthase: hemA (NUH86_05815).
* 6-(Hydroxymethyl)-7,8-dihydropterin => Dihydropteroate. 6-(Hydroxymethyl)-7,8-dihydropterin + 4-Aminobenzoate <=> Dihydropteroate + H2O (R03066, EC 2.5.1.15). Catalysed by dihydropteroate synthase: folP (NUH86_10525).
* 6-Hydroxymethyl-7,8-dihydropterin diphosphate => Dihydropteroate. 6-Hydroxymethyl-7,8-dihydropterin diphosphate + 4-Aminobenzoate <=> Diphosphate + Dihydropteroate (R03067, EC 2.5.1.15). Catalysed by dihydropteroate synthase: folP.
* O-Phospho-4-hydroxy-L-threonine => 2-Amino-3-oxo-4-phosphonooxybutyrate. O-Phospho-4-hydroxy-L-threonine + NAD+ <=> 2-Amino-3-oxo-4-phosphonooxybutyrate + NADH + H+ (R05681, EC 1.1.1.262). Catalysed by 4-hydroxythreonine-4-phosphate dehydrogenase: pdxA (NUH86_11270).
* 2-Amino-3-oxo-4-phosphonooxybutyrate => 3-Amino-2-oxopropyl phosphate. 2-Amino-3-oxo-4-phosphonooxybutyrate <=> 3-Amino-2-oxopropyl phosphate + CO2 (R07406, EC 1.1.1.262). Catalysed by 4-hydroxythreonine-4-phosphate dehydrogenase: pdxA.
* Pyridoxine phosphate => Pyridoxal phosphate. Pyridoxine phosphate + Oxygen <=> Hydrogen peroxide + Pyridoxal phosphate (R00278, EC 1.4.3.5). Catalysed by pyridoxamine 5'-phosphate oxidase: pdxH (NUH86_13040).
* Pantetheine 4'-phosphate => Dephospho-CoA. ATP + Pantetheine 4'-phosphate <=> Diphosphate + Dephospho-CoA (R03035, EC 2.7.7.3). Catalysed by pantetheine-phosphate adenylyltransferase: coaD (NUH86_09150).
* L-Glutamine => Carbamoyl phosphate. 2 ATP + L-Glutamine + HCO3- + H2O <=> 2 ADP + Orthophosphate + L-Glutamate + Carbamoyl phosphate (R00575, EC 6.3.5.5). Catalysed by carbamoyl-phosphate synthase small subunit: carA (NUH86_07260).
* N-Carbamoyl-L-aspartate => (S)-Dihydroorotate. (S)-Dihydroorotate + H2O <=> N-Carbamoyl-L-aspartate (R01993, EC 3.5.2.3). Catalysed by dihydroorotase: NUH86_19825.
* Orotate + 5-Phospho-alpha-D-ribose 1-diphosphate => Orotidine 5'-phosphate. Orotidine 5'-phosphate + Diphosphate <=> Orotate + 5-Phospho-alpha-D-ribose 1-diphosphate (R01870, EC 2.4.2.10). Catalysed by orotate phosphoribosyltransferase: pyrE (NUH86_15165).
* Orotidine 5'-phosphate => UMP. Orotidine 5'-phosphate <=> UMP + CO2 (R00965, EC 4.1.1.23). Catalysed by orotidine-5'-phosphate decarboxylase: pyrF (NUH86_08810).
* 7,8-Diaminononanoate => Dethiobiotin. ATP + 7,8-Diaminononanoate + CO2 <=> ADP + Orthophosphate + Dethiobiotin (R03182, EC 6.3.3.3). Catalysed by dethiobiotin synthetase: bioD (NUH86_14800).
* Dethiobiotin => Biotin. Dethiobiotin + Sulfur donor + 2 S-Adenosyl-L-methionine + 2 e- + 2 H+ <=> Biotin + 2 L-Methionine + 2 5'-Deoxyadenosine (R01078, EC 2.8.1.6). Catalysed by biotin synthase: bioB (NUH86_05890).
* Dephospho-CoA => CoA. ATP + Dephospho-CoA <=> ADP + CoA (R00130, EC 2.7.1.24). Catalysed by dephospho-CoA kinase: coaE (NUH86_13890).
* GTP => (8S)-3',8-Cyclo-7,8-dihydroguanosine 5'-triphosphate. GTP + S-Adenosyl-L-methionine + Reduced acceptor <=> (8S)-3',8-Cyclo-7,8-dihydroguanosine 5'-triphosphate + 5'-Deoxyadenosine + L-Methionine + Acceptor (R09394, EC 4.1.99.22). Catalysed by GTP 3',8-cyclase: moaA (NUH86_07360).
* (8S)-3',8-Cyclo-7,8-dihydroguanosine 5'-triphosphate => Precursor Z. (8S)-3',8-Cyclo-7,8-dihydroguanosine 5'-triphosphate + H2O <=> Precursor Z + Diphosphate (R11372, EC 4.6.1.17). Catalysed by cyclic pyranopterin monophosphate synthase: moaC (NUH86_11750).
* Molybdopterin => Adenylated molybdopterin. ATP + Molybdopterin <=> Diphosphate + Adenylated molybdopterin (R09726, EC 2.7.7.75). Catalysed by molybdopterin adenylyltransferase: moaB (NUH86_05730).
* 8-Amino-7-(carboxyamino)nonanoate => Dethiobiotin. 8-Amino-7-(carboxyamino)nonanoate + ATP <=> Dethiobiotin + ADP + Orthophosphate (R12934, EC 6.3.3.3). Catalysed by dethiobiotin synthetase: bioD.
* 5,10-Methylenetetrahydrofolate <=> 5,10-Methenyltetrahydrofolate. 5,10-Methylenetetrahydrofolate + NADP+ <=> 5,10-Methenyltetrahydrofolate + NADPH (R01220, EC 1.5.1.5). Catalysed by methylenetetrahydrofolate dehydrogenase (NADP+) / methenyltetrahydrofolate cyclohydrolase: folD (NUH86_17055).
* 5,10-Methenyltetrahydrofolate <=> 10-Formyltetrahydrofolate. 5,10-Methenyltetrahydrofolate + H2O <=> 10-Formyltetrahydrofolate + H+ (R01655, EC 3.5.4.9). Catalysed by methylenetetrahydrofolate dehydrogenase (NADP+) / methenyltetrahydrofolate cyclohydrolase: folD.
* Chorismate => 4-Amino-4-deoxychorismate. Chorismate + L-Glutamine <=> 4-Amino-4-deoxychorismate + L-Glutamate (R01716, EC 2.6.1.85). Catalysed by para-aminobenzoate synthetase component I: pabB (NUH86_10705).
* Phylloquinone => Phylloquinol. Phylloquinone + NADH + H+ <=> Phylloquinol + NAD+ (R03816, EC 1.6.5.2). Catalysed by NAD(P)H dehydrogenase (quinone): wrbA (NUH86_08800).
* GTP => 7,8-Dihydroneopterin 3'-triphosphate. GTP + H2O <=> 7,8-Dihydroneopterin 3'-triphosphate + Formate (R00424, EC 3.5.4.16). Catalysed by GTP cyclohydrolase IA: folE (NUH86_07405).
* Menaquinone => Menaquinol. Menaquinone + H+ + NADH <=> Menaquinol + NAD+ (R02964, EC 1.6.5.2). Catalysed by NAD(P)H dehydrogenase (quinone): wrbA.
* 4-Amino-5-hydroxymethyl-2-methylpyrimidine => 4-Amino-2-methyl-5-(phosphooxymethyl)pyrimidine. ATP + 4-Amino-5-hydroxymethyl-2-methylpyrimidine <=> ADP + 4-Amino-2-methyl-5-(phosphooxymethyl)pyrimidine (R03471, EC 2.7.1.49). Catalysed by hydroxymethylpyrimidine/phosphomethylpyrimidine kinase: thiD.
* Enzyme N6-(dihydrolipoyl)lysine <=> Enzyme N6-(lipoyl)lysine. Enzyme N6-(dihydrolipoyl)lysine + NAD+ <=> Enzyme N6-(lipoyl)lysine + NADH + H+ (R07618, EC 1.8.1.4). Catalysed by dihydrolipoyl dehydrogenase: lpdA (NUH86_03730), lpdA (NUH86_09370).
* L-Methionine => S-Adenosyl-L-methionine. Orthophosphate + Diphosphate + S-Adenosyl-L-methionine <=> ATP + L-Methionine + H2O (R00177, EC 2.5.1.6). Catalysed by S-adenosylmethionine synthetase: metK (NUH86_10150).
* Cob(I)alamin => Cobamide coenzyme. ATP + Cob(I)alamin <=> Triphosphate + Cobamide coenzyme (R01492, EC 2.5.1.17). Catalysed by cob(I)alamin adenosyltransferase: cobO.
* Reduced FMN => Dimethylbenzimidazole. Reduced FMN + Oxygen <=> Dimethylbenzimidazole + D-Erythrose 4-phosphate + H2O (R09083, EC 1.13.11.79). Catalysed by 5,6-dimethylbenzimidazole synthase: bluB (NUH86_18630).

[Other genes on the map]
* folK (NUH86_06995): 2-amino-4-hydroxy-6-hydroxymethyldihydropteridine diphosphokinase [K00950; EC 2.7.6.3]

Name of this pathway: Biosynthesis of cofactors - Sphingobium sp. JS3065
KEGG pathway spjs01240
Class: Pathway map

[Modules complete in this genome]
* Adenine ribonucleotide biosynthesis, IMP => ADP,ATP (M00049)
* Glutathione biosynthesis, glutamate => glutathione (M00118)
* Coenzyme A biosynthesis, pantothenate => CoA (M00120)
* Cobalamin biosynthesis, cobyrinate a,c-diamide => cobalamin (M00122)
* Biotin biosynthesis, pimeloyl-ACP/CoA => biotin (M00123)
* Lipoic acid biosynthesis, plants and bacteria, octanoyl-ACP => dihydrolipoyl-E2/H (M00881)
